guanosine deoxyribonucleotides de novo biosynthesis II in an organism or community that the file does not name
Subsystem of TRUNC_100 (petemeng/metagenomics-best-practices), a genome-scale metabolic model of an organism or community that the file does not name. It holds 17 reactions and 4 genes.

reaction | equation | compartment | EC | gene rule | PMID
ATP:2'-deoxy-5-hydroxymethylcytidine-5'-diphosphate phosphotransferase | ATP + 2'-Deoxy-5-hydroxymethylcytidine-5'-diphosphate <=> ADP + 2'-Deoxy-5-hydroxymethylcytidine-5'-triphosphate | cytosol | 2.7.4.6 | TRUNC_100__k141_26498_10 or TRUNC_100__k141_52732_4 | -
ATP:UDP phosphotransferase | ATP + UDP <=> ADP + UTP | cytosol | 2.7.4.6 | TRUNC_100__k141_26498_10 or TRUNC_100__k141_52732_4 | -
ATP:GDP phosphotransferase | ATP + GDP <=> ADP + GTP | cytosol | 2.7.4.6 | TRUNC_100__k141_26498_10 or TRUNC_100__k141_52732_4 | -
ATP:nucleoside-diphosphate phosphotransferase | ATP + NDP <=> ADP + NTP | cytosol | 2.7.4.6 | TRUNC_100__k141_26498_10 or TRUNC_100__k141_52732_4 | -
ATP:CDP phosphotransferase | ATP + CDP <=> ADP + CTP | cytosol | 2.7.4.6 | TRUNC_100__k141_26498_10 or TRUNC_100__k141_52732_4 | -
ATP:IDP phosphotransferase | ATP + IDP <=> ADP + ITP | cytosol | 2.7.4.6 | TRUNC_100__k141_26498_10 or TRUNC_100__k141_52732_4 | -
ATP:dTDP phosphotransferase | ATP + dTDP <=> ADP + TTP | cytosol | 2.7.4.6 | TRUNC_100__k141_26498_10 or TRUNC_100__k141_52732_4 | -
ATP:dIDP phosphotransferase | ATP + dIDP <=> ADP + dITP | cytosol | 2.7.4.6 | TRUNC_100__k141_26498_10 or TRUNC_100__k141_52732_4 | -
ATP:dADP phosphotransferase | ATP + dADP <=> ADP + dATP | cytosol | 2.7.4.6 | TRUNC_100__k141_26498_10 or TRUNC_100__k141_52732_4 | -
ATP:dGDP phosphotransferase | ATP + dGDP <=> ADP + dGTP | cytosol | 2.7.4.6 | TRUNC_100__k141_26498_10 or TRUNC_100__k141_52732_4 | -
ATP:dCDP phosphotransferase | ATP + dCDP <=> ADP + dCTP | cytosol | 2.7.4.6 | TRUNC_100__k141_26498_10 or TRUNC_100__k141_52732_4 | -
ATP:dUDP phosphotransferase | ATP + dUDP <=> ADP + dUTP | cytosol | 2.7.4.6 | TRUNC_100__k141_26498_10 or TRUNC_100__k141_52732_4 | -
2'-Deoxyadenosine 5'-diphosphate:oxidized-thioredoxin 2'-oxidoreductase | ADP + trdrd => H2O + dADP + trdox | cytosol | 1.17.4.1 | TRUNC_100__k141_33300_21 and TRUNC_100__k141_33300_22 | -
2'-Deoxyribonucleoside diphosphate:oxidized-thioredoxin 2'-oxidoreductase | H2O + trdox + 2'-Deoxyribonucleoside diphosphate <=> trdrd + Ribonucleoside diphosphate | cytosol | 1.17.4.1 | TRUNC_100__k141_33300_21 and TRUNC_100__k141_33300_22 | -
2'-Deoxyguanosine 5'-diphosphate:oxidized-thioredoxin 2'-oxidoreductase | GDP + trdrd => H2O + dGDP + trdox | cytosol | 1.17.4.1 | TRUNC_100__k141_33300_21 and TRUNC_100__k141_33300_22 | -
2'-Deoxyuridine 5'-diphosphate:oxidized-thioredoxin 2'-oxidoreductase | UDP + trdrd => H2O + dUDP + trdox | cytosol | 1.17.4.1 | TRUNC_100__k141_33300_21 and TRUNC_100__k141_33300_22 | -
2'-Deoxycytidine diphosphate:oxidized-thioredoxin 2'-oxidoreductase | CDP + trdrd => H2O + dCDP + trdox | cytosol | 1.17.4.1 | TRUNC_100__k141_33300_21 and TRUNC_100__k141_33300_22 | -